. (ModelSEED/MicrobiomeNotebooks): methanofuran biosynthesis
Organism: Parabacteroides merdae ATCC 43184
6 reactions.
The model file names no subsystems; reactions are grouped by the subsystem or pathway that their identifiers have in BiGG, VMH, KEGG or MetaCyc, so a group may be only a fragment of its pathway.

- 2 Glyceraldehyde3-phosphate => (4-formyl-2-furyl)methyl phosphate + 2 H2O + Phosphate in the cytosol. rxn43971_c0 (EC 4.2.3.153), no gene assigned.
- L-Alanine + (4-formyl-2-furyl)methyl phosphate => 2-methylamine-furan phosphate + Pyruvate in the cytosol. rxn47122_c0 (EC 2.6.1.108), no gene assigned.
- ATP + H+ + 2-methylamine-furan phosphate => 5-(aminomethyl)-3-furanmethanol diphosphate + ADP in the cytosol. rxn48557_c0 (EC 2.7.4.31), no gene assigned.
- (2S)-2-azaniumyl-5-{[2-(4-hydroxyphenyl)ethyl]amino}-5-oxopentanoate + 5-(aminomethyl)-3-furanmethanol diphosphate => PPi + H+ + (2S)-2-azaniumyl-5-{[2-(4-{[5-(azaniumylmethyl)furan-3-yl]methoxy}phenyl)ethyl]amino}-5-oxopentanoate in the cytosol. rxn41725_c0 (EC 2.5.1.131), no gene assigned.
- (2S)-2-azaniumyl-5-{[2-(4-{[5-(azaniumylmethyl)furan-3-yl]methoxy}phenyl)ethyl]amino}-5-oxopentanoate + 2 L-Glutamate => 2 H2O + methanofuran b in the cytosol. rxn42902_c0, no gene assigned.
- ATP + L-Glutamate + Tyramine => (2S)-2-azaniumyl-5-{[2-(4-hydroxyphenyl)ethyl]amino}-5-oxopentanoate + ADP + Phosphate + H+ in the cytosol. rxn47516_c0 (EC 6.3.4.24), no gene assigned.